Oxidative Phosphorylation in an organism or community that the file does not name
Subsystem of SRR9219842.asm1 (Gibbons-Lab/2021_microbiome_course_data), a genome-scale metabolic model of an organism or community that the file does not name. It holds 60 reactions and 129 genes.
The model file names no subsystems; reactions are grouped by the subsystem or pathway that their identifiers have in BiGG, VMH, KEGG or MetaCyc, so a group may be only a fragment of its pathway.

1. ATP synthase (four protons for one ATP) (periplasm) (ATPS4rpp), EC 3.6.3.14
   ADP [cytosol] + 4 H+ [periplasm] + Phosphate [cytosol] <-> ATP [cytosol] + H2O [cytosol] + 3 H+ [cytosol]
   Genes: (k141_605_70 and k141_605_71 and k141_605_72 and k141_605_73 and k141_605_74 and k141_605_75 and k141_605_76 and k141_605_77) or (k141_605_70 and k141_605_71 and k141_605_72 and k141_605_73 and k141_605_74 and k141_605_75 and k141_605_76 and k141_605_77 and k141_605_78)

2. Calcium transport via ABC system (CA2abc), EC 3.6.3.8
   ATP [cytosol] + Calcium [extracellular space] + H2O [cytosol] -> ADP [cytosol] + Calcium [cytosol] + H+ [cytosol] + Phosphate [cytosol]
   Genes: k141_1074_143 or k141_323_1 or k141_847_11

3. CYO1b
   2 Ferrocytochrome c C42H53FeN8O6S2 + 0.5 O2 -> 2 Ferricytochrome c C42H52FeN8O6S2 + H2O  (cytosol)
   Genes: k141_745_42 and k141_745_43

4. Cytochrome oxidase bd (ubiquinol-8: 2 protons) (CYTBD)
   2 H+ [cytosol] + 0.5 O2 [cytosol] + Ubiquinol-8 [cytosol] -> H2O [cytosol] + 2 H+ [extracellular space] + Ubiquinone-8 [cytosol]
   Genes: k141_467_11 or (k141_467_11 and k141_745_106) or (k141_143_57 and k141_467_11 and k141_745_40 and k141_745_41 and k141_745_42 and k141_745_43 and k141_745_44) or (k141_467_11 and k141_467_12 and k141_745_40 and k141_745_41 and k141_745_42 and k141_745_43 and k141_745_44)

5. Cytochrome oxidase bd (ubiquinol-8: 2 protons) (periplasm) (CYTBDpp)
   2 H+ [cytosol] + 0.5 O2 [cytosol] + Ubiquinol-8 [cytosol] -> H2O [cytosol] + 2 H+ [periplasm] + Ubiquinone-8 [cytosol]
   Genes: (k141_143_56 and k141_143_57) or (k141_467_11 and k141_467_12) or (k141_467_10 and k141_467_11 and k141_467_12)

6. Cytochrome oxidase bo3 (ubiquinol-8: 4 protons) (periplasm) (CYTBO3_4pp)
   4 H+ [cytosol] + 0.5 O2 [cytosol] + Ubiquinol-8 [cytosol] -> H2O [cytosol] + 4 H+ [periplasm] + Ubiquinone-8 [cytosol]
   Genes: k141_745_41 and k141_745_42 and k141_745_43 and k141_745_44

7. Cytochrome c oxidase aa3  2 protons1 electron    periplasm (CYTCAA3pp)
   2 Ferrocytochrome c C42H53FeN8O6S2 [cytosol] + 2 H+ [cytosol] + 0.5 O2 [cytosol] -> 2 Ferricytochrome c C42H52FeN8O6S2 [cytosol] + H2O [cytosol] + 2 H+ [periplasm]
   Genes: k141_745_42 and k141_745_43

8. Formate dehydrogenase (quinone-8) (periplasm) (FDH4pp)
   Formate [periplasm] + 2 H+ [cytosol] + Ubiquinone-8 [cytosol] -> CO2 [periplasm] + H+ [periplasm] + Ubiquinol-8 [cytosol]
   Genes: (k141_876_45 and k141_876_46) or (k141_104_20 and k141_104_21 and k141_104_22) or (k141_104_20 and k141_876_45 and k141_876_46) or (k141_876_45 and k141_876_46 and k141_876_47)

9. Formate dehydrogenase (quinone-8) (periplasm) (FDH4pp_1), EC 1.2.2.1
   Formate [periplasm] + 2 H+ [cytosol] + Ubiquinone-8 [cytosol] -> CO2 [cytosol] + H+ [periplasm] + Ubiquinol-8 [cytosol]
   Genes: (k141_104_20 and k141_104_21 and k141_104_22) or (k141_876_45 and k141_876_46 and k141_876_47)

10. Glycerol-3-phosphate dehydrogenase (ubiquinone-8) (G3PD5)
   Glycerol 3-phosphate + Ubiquinone-8 -> Dihydroxyacetone phosphate + Ubiquinol-8  (cytosol)
   Genes: k141_756_64 or (k141_101_10 and k141_101_9) or (k141_101_10 and k141_101_11 and k141_101_9)

11. Glucose dehydrogenase (ubiquinone-8 as acceptor) (periplasm) (GLCDpp)
   D-Glucose [periplasm] + H2O [periplasm] + Ubiquinone-8 [cytosol] -> D-Gluconate [periplasm] + H+ [periplasm] + Ubiquinol-8 [cytosol]
   Genes: k141_238_17 or k141_507_84

12. Hydrogenase (ubiquinone-8: 2 protons) (periplasm) (HYD1pp)
   Hydrogen [cytosol] + 2 H+ [cytosol] + Ubiquinone-8 [cytosol] -> 2 H+ [periplasm] + Ubiquinol-8 [cytosol]
   Genes: (k141_143_62 and k141_143_63) or (k141_402_29 and k141_402_32) or (k141_143_61 and k141_143_62 and k141_143_63) or (k141_402_29 and k141_402_30 and k141_402_31 and k141_402_32) or (k141_1201_62 and k141_1201_63 and k141_1201_64 and k141_1201_65 and k141_1201_66 and k141_1201_67) or (k141_1201_62 and k141_1201_63 and k141_1201_65 and k141_1201_66 and k141_1201_67 and k141_720_77)

13. D-lactate dehydrogenase (LDH_D2)
   D-Lactate + Ubiquinone-8 -> Pyruvate + Ubiquinol-8  (cytosol)
   Genes: k141_778_79 or (k141_402_5 and k141_402_6 and k141_402_7)

14. Pyruvate oxidase (POX)
   H2O + Pyruvate + Ubiquinone-8 -> Acetate + CO2 + Ubiquinol-8  (cytosol)
   Genes: k141_507_4

15. L-Lactate dehydrogenase (ubiquinone) (L_LACD2), EC 1.1.2.3
   L-Lactate + Ubiquinone-8 -> Pyruvate + Ubiquinol-8  (cytosol)
   Genes: k141_951_65 or (k141_363_56 and k141_363_57 and k141_363_58)

16. NADH dehydrogenase (ubiquinone-8 & 3 protons) (periplasm) (NADH16pp), EC 1.6.5.3
   4 H+ [cytosol] + NADH [cytosol] + Ubiquinone-8 [cytosol] -> 3 H+ [periplasm] + NAD+ [cytosol] + Ubiquinol-8 [cytosol]
   Genes: (k141_703_24 and k141_703_25 and k141_703_26 and k141_703_27 and k141_703_28 and k141_703_29 and k141_703_31 and k141_703_32 and k141_703_33 and k141_703_34 and k141_703_35) or (k141_703_23 and k141_703_24 and k141_703_25 and k141_703_26 and k141_703_27 and k141_703_28 and k141_703_29 and k141_703_30 and k141_703_31 and k141_703_32 and k141_703_33 and k141_703_34 and k141_703_35)

17. NADH dehydrogenase (ubiquinone-8 ) (NADH5)
   H+ + NADH + Ubiquinone-8 -> NAD+ + Ubiquinol-8  (cytosol)
   Genes: k141_1202_47 or k141_1359_14 or k141_143_39 or k141_238_90 or k141_605_56 or k141_642_2 or (k141_1201_52 and k141_703_23 and k141_703_24 and k141_703_25 and k141_703_26 and k141_703_27 and k141_703_28 and k141_703_29 and k141_703_30 and k141_703_31 and k141_703_32 and k141_703_33 and k141_703_34 and k141_703_35) or (k141_1202_47 and k141_703_23 and k141_703_24 and k141_703_25 and k141_703_26 and k141_703_27 and k141_703_28 and k141_703_29 and k141_703_30 and k141_703_31 and k141_703_32 and k141_703_33 and k141_703_34 and k141_703_35)

18. NADPH Quinone Reductase (Ubiquinone-8) (NADPHQR2)
   H+ + NADPH + Ubiquinone-8 -> NADP+ + Ubiquinol-8  (cytosol)
   Genes: k141_402_57 or k141_642_2 or k141_819_88

19. NAD transhydrogenase (NADTRHD), EC 1.6.1.1, 1.6.1.2, 1.6.1.3
   NAD+ + NADPH -> NADH + NADP+  (cytosol)
   Genes: k141_436_112 or k141_69_31 or (k141_436_112 and k141_436_113)

20. Nitrate reductase (Ubiquinol-8) (NO3R1)
   2 H+ [cytosol] + Nitrate [cytosol] + Ubiquinol-8 [cytosol] -> H2O [cytosol] + 2 H+ [extracellular space] + Nitrite [cytosol] + Ubiquinone-8 [cytosol]
   Genes: k141_155_47 or (k141_104_10 and k141_104_12 and k141_104_13)

21. Nitrite Reductase (NADH) (NTRIR2x), EC 1.7.1.15, 1.7.1.4
   5 H+ + 3 NADH + Nitrite -> 2 H2O + 3 NAD+ + Ammonium  (cytosol)
   Genes: k141_756_119 or (k141_756_118 and k141_756_119)

22. Nitrate reductase (Ubiquinol-8) (periplasm) (NO3R1pp)
   2 H+ [cytosol] + Nitrate [cytosol] + Ubiquinol-8 [cytosol] -> H2O [cytosol] + 2 H+ [periplasm] + Nitrite [cytosol] + Ubiquinone-8 [cytosol]
   Genes: (k141_104_10 and k141_104_11 and k141_104_12 and k141_104_13) or (k141_155_44 and k141_155_45 and k141_155_46 and k141_155_47)

23. Polyphosphate kinase (PPK)
   ATP + Phosphate -> ADP + Diphosphate  (cytosol)
   Genes: k141_720_91

24. Polyphosphate kinase (PPK2)
   ATP + Diphosphate -> ADP + Inorganic triphosphate  (cytosol)
   Genes: k141_720_91

25. Quinol monooxygenase (Ubiquinol-8) (QMO2)
   2 O2 + Ubiquinol-8 -> 2 H+ + 2 Superoxide anion + Ubiquinone-8  (cytosol)
   Genes: k141_402_58

26. Succinate dehyrdogenase (SUCD4)
   FADH2 + Ubiquinone-8 -> FAD + Ubiquinol-8  (cytosol)
   Genes: k141_1178_3 or (k141_467_30 and k141_467_31 and k141_467_32 and k141_467_33)

27. Succinate dehydrogenase (irreversible) (SUCDi)
   Ubiquinone-8 + Succinate -> Fumarate + Ubiquinol-8  (cytosol)
   Genes: (k141_467_30 and k141_467_31) or (k141_467_30 and k141_467_31 and k141_467_33) or (k141_467_30 and k141_467_31 and k141_467_32 and k141_467_33)

28. Tetrathionate Dehydrogenase ubiquinone 8  periplasm (TETDHpp3)
   Ubiquinol-8 [cytosol] + Tetrathionate [periplasm] -> 2 H+ [periplasm] + Ubiquinone-8 [cytosol] + 2 Thiosulfate [periplasm]
   Genes: k141_819_66

29. Thiosulfate Dehydrogenase menaquinone 8  periplasm (TSULDHpp1)
   2 H+ [periplasm] + Menaquinol 8 [cytosol] + Thiosulfate [periplasm] -> Hydrogen sulfide [periplasm] + 2 H+ [cytosol] + Menaquinone 8 [cytosol] + Sulfite [periplasm]
   Genes: k141_436_44 and k141_436_45 and k141_745_113

30. Formate Dehydrogenase (menaquinone-8) (periplasm) (FDH5pp)
   Formate [periplasm] + 2 H+ [cytosol] + Menaquinone 8 [cytosol] -> CO2 [periplasm] + H+ [periplasm] + Menaquinol 8 [cytosol]
   Genes: (k141_876_45 and k141_876_46) or (k141_104_20 and k141_104_21 and k141_104_22) or (k141_104_20 and k141_876_45 and k141_876_46) or (k141_876_45 and k141_876_46 and k141_876_47)

31. Cytochrome oxidase bd (menaquinol-8: 2 protons) (periplasm) (CYTBD2pp)
   2 H+ [cytosol] + Menaquinol 8 [cytosol] + 0.5 O2 [cytosol] -> H2O [cytosol] + 2 H+ [periplasm] + Menaquinone 8 [cytosol]
   Genes: (k141_143_56 and k141_143_57) or (k141_467_11 and k141_467_12) or (k141_467_11 and k141_467_12 and k141_745_105 and k141_745_106)

32. Formate Dehydrogenase (menaquinone-8) (periplasm) (FDH5pp_1), EC 1.2.2.1
   Formate [periplasm] + 2 H+ [cytosol] + Menaquinone 8 [cytosol] -> CO2 [cytosol] + H+ [periplasm] + Menaquinol 8 [cytosol]
   Genes: (k141_104_20 and k141_104_21 and k141_104_22) or (k141_876_45 and k141_876_46 and k141_876_47)

33. Dimethyl sulfoxide reductase (Menaquinol 8) (periplasm) (DMSOR1pp)
   Dimethyl sulfoxide [periplasm] + Menaquinol 8 [cytosol] -> Dimethyl sulfide [periplasm] + H2O [periplasm] + Menaquinone 8 [cytosol]
   Genes: k141_1136_25 or k141_745_114 or (k141_1136_24 and k141_1136_25) or (k141_745_113 and k141_745_114) or (k141_745_113 and k141_745_114 and k141_745_115) or (k141_436_125 and k141_436_127 and k141_436_128 and k141_745_114)

34. Glycerol-3-phosphate dehydrogenase (menaquinone-8) (G3PD6)
   Glycerol 3-phosphate + Menaquinone 8 -> Dihydroxyacetone phosphate + Menaquinol 8  (cytosol)
   Genes: k141_756_64 or (k141_101_10 and k141_101_9) or (k141_101_10 and k141_101_11 and k141_101_9)

35. Nitrate reductase (Menaquinol-8) (NO3R2)
   2 H+ [cytosol] + Menaquinol 8 [cytosol] + Nitrate [cytosol] -> H2O [cytosol] + 2 H+ [extracellular space] + Menaquinone 8 [cytosol] + Nitrite [cytosol]
   Genes: k141_104_10 and k141_104_12 and k141_104_13 and k141_155_47

36. Hydrogenase (menaquinone8: 2 protons) (periplasm) (HYD2pp)
   Hydrogen [cytosol] + 2 H+ [cytosol] + Menaquinone 8 [cytosol] -> 2 H+ [periplasm] + Menaquinol 8 [cytosol]
   Genes: (k141_143_62 and k141_143_63) or (k141_402_29 and k141_402_32) or (k141_143_61 and k141_143_62 and k141_143_63) or (k141_402_29 and k141_402_30 and k141_402_31 and k141_402_32)

37. Nitrate reductase (Menaquinol-8) (periplasm) (NO3R2pp)
   2 H+ [cytosol] + Menaquinol 8 [cytosol] + Nitrate [cytosol] -> H2O [cytosol] + 2 H+ [periplasm] + Menaquinone 8 [cytosol] + Nitrite [cytosol]
   Genes: (k141_155_46 and k141_155_47) or (k141_155_44 and k141_155_46 and k141_155_47) or (k141_104_10 and k141_104_11 and k141_104_12 and k141_104_13) or (k141_155_44 and k141_155_45 and k141_155_46 and k141_155_47)

38. L-Lactate dehydrogenase (menaquinone) (L_LACD3), EC 1.1.2.3
   L-Lactate + Menaquinone 8 -> Menaquinol 8 + Pyruvate  (cytosol)
   Genes: k141_951_65 or (k141_363_56 and k141_363_57 and k141_363_58)

39. Quinol monooxygenase (menaquinol 8) (QMO3)
   Menaquinol 8 + 2 O2 -> 2 H+ + Menaquinone 8 + 2 Superoxide anion  (cytosol)
   Genes: k141_402_58

40. NADH dehydrogenase (menaquinone-8 & 0 protons) (NADH10)
   H+ + Menaquinone 8 + NADH -> Menaquinol 8 + NAD+  (cytosol)
   Genes: k141_1202_47 or k141_143_39 or k141_238_90 or k141_605_56 or (k141_1201_62 and k141_1359_5 and k141_1359_8 and k141_703_23 and k141_703_24 and k141_703_25 and k141_703_26 and k141_703_27 and k141_703_30 and k141_703_31 and k141_703_33 and k141_703_34) or (k141_1201_52 and k141_703_23 and k141_703_24 and k141_703_25 and k141_703_26 and k141_703_27 and k141_703_28 and k141_703_29 and k141_703_30 and k141_703_31 and k141_703_32 and k141_703_33 and k141_703_34 and k141_703_35) or (k141_1202_47 and k141_703_23 and k141_703_24 and k141_703_25 and k141_703_26 and k141_703_27 and k141_703_28 and k141_703_29 and k141_703_30 and k141_703_31 and k141_703_32 and k141_703_33 and k141_703_34 and k141_703_35)

41. Tetrathionate Dehydrogenase menaquinone 8  periplasm (TETDHpp1)
   Menaquinol 8 [cytosol] + Tetrathionate [periplasm] -> 2 H+ [periplasm] + Menaquinone 8 [cytosol] + 2 Thiosulfate [periplasm]
   Genes: k141_819_66

42. NADH dehydrogenase (menaquinone-8 & 3 protons) (periplasm) (NADH17pp), EC 1.6.5.3
   4 H+ [cytosol] + Menaquinone 8 [cytosol] + NADH [cytosol] -> 3 H+ [periplasm] + Menaquinol 8 [cytosol] + NAD+ [cytosol]
   Genes: (k141_703_24 and k141_703_25 and k141_703_26 and k141_703_27 and k141_703_28 and k141_703_29 and k141_703_31 and k141_703_32 and k141_703_33 and k141_703_34 and k141_703_35) or (k141_703_23 and k141_703_24 and k141_703_25 and k141_703_26 and k141_703_27 and k141_703_28 and k141_703_29 and k141_703_30 and k141_703_31 and k141_703_32 and k141_703_33 and k141_703_34 and k141_703_35)

43. Trimethylamine N-oxide reductase (menaquinol 8) (periplasm) (TMAOR1pp)
   H+ [periplasm] + Menaquinol 8 [cytosol] + Trimethylamine N-oxide [periplasm] -> H2O [periplasm] + Menaquinone 8 [cytosol] + Trimethylamine [periplasm]
   Genes: k141_1136_25 or (k141_1136_24 and k141_1136_25) or (k141_143_46 and k141_143_47)

44. NADPH Quinone Reductase (Menaquinone-8) (NADPHQR3)
   H+ + Menaquinone 8 + NADPH -> Menaquinol 8 + NADP+  (cytosol)
   Genes: k141_143_39 or k141_402_57 or (k141_703_30 and k141_720_56)

45. Thiosulfate Dehydrogenase Demethylmenaquinol 8  periplasm (TSULDHpp2)
   2-Demethylmenaquinol 8 [cytosol] + 2 H+ [periplasm] + Thiosulfate [periplasm] -> 2-Demethylmenaquinone 8 [cytosol] + Hydrogen sulfide [periplasm] + 2 H+ [cytosol] + Sulfite [periplasm]
   Genes: k141_436_44 and k141_436_45 and k141_745_113

46. Glycerol-3-phosphate dehydrogenase (demethylmenaquinone-8) (G3PD7), EC 1.1.99.5
   2-Demethylmenaquinone 8 + Glycerol 3-phosphate -> 2-Demethylmenaquinol 8 + Dihydroxyacetone phosphate  (cytosol)
   Genes: (k141_101_10 and k141_101_9) or (k141_101_10 and k141_101_11 and k141_101_9)

47. Dimethyl sulfoxide reductase (Demethylmenaquinol 8) (periplasm) (DMSOR2pp)
   2-Demethylmenaquinol 8 [cytosol] + Dimethyl sulfoxide [periplasm] -> 2-Demethylmenaquinone 8 [cytosol] + Dimethyl sulfide [periplasm] + H2O [periplasm]
   Genes: k141_1136_25 or k141_745_114 or (k141_1136_24 and k141_1136_25) or (k141_745_113 and k141_745_114) or (k141_745_113 and k141_745_114 and k141_745_115)

48. Hydrogenase (Demethylmenaquinone-8: 2 protons) (periplasm) (HYD3pp), EC 1.18.99.1
   2-Demethylmenaquinone 8 [cytosol] + Hydrogen [cytosol] + 2 H+ [cytosol] -> 2-Demethylmenaquinol 8 [cytosol] + 2 H+ [periplasm]
   Genes: (k141_143_62 and k141_143_63) or (k141_402_29 and k141_402_32) or (k141_143_61 and k141_143_62 and k141_143_63) or (k141_402_29 and k141_402_30 and k141_402_31 and k141_402_32)

49. Tetrathionate Dehydrogenase Demethylmenaquinol 8 periplasm (TETDHpp2)
   2-Demethylmenaquinol 8 [cytosol] + Tetrathionate [periplasm] -> 2-Demethylmenaquinone 8 [cytosol] + 2 H+ [periplasm] + 2 Thiosulfate [periplasm]
   Genes: k141_819_66

50. NADH dehydrogenase (demethylmenaquinone-8 & 3 protons) (periplasm) (NADH18pp), EC 1.6.5.3
   2-Demethylmenaquinone 8 [cytosol] + 4 H+ [cytosol] + NADH [cytosol] -> 2-Demethylmenaquinol 8 [cytosol] + 3 H+ [periplasm] + NAD+ [cytosol]
   Genes: (k141_703_24 and k141_703_25 and k141_703_26 and k141_703_27 and k141_703_28 and k141_703_29 and k141_703_31 and k141_703_32 and k141_703_33 and k141_703_34 and k141_703_35) or (k141_703_23 and k141_703_24 and k141_703_25 and k141_703_26 and k141_703_27 and k141_703_28 and k141_703_29 and k141_703_30 and k141_703_31 and k141_703_32 and k141_703_33 and k141_703_34 and k141_703_35)

51. Trimethylamine N-oxide reductase (demethylmenaquinol 8) (periplasm) (TMAOR2pp)
   2-Demethylmenaquinol 8 [cytosol] + H+ [periplasm] + Trimethylamine N-oxide [periplasm] -> 2-Demethylmenaquinone 8 [cytosol] + H2O [periplasm] + Trimethylamine [periplasm]
   Genes: k141_1136_25 or (k141_1136_24 and k141_1136_25) or (k141_143_46 and k141_143_47)

52. NADH dehydrogenase (demethylmenaquinone-8 & 0 protons) (NADH9)
   2-Demethylmenaquinone 8 + H+ + NADH -> 2-Demethylmenaquinol 8 + NAD+  (cytosol)
   Genes: k141_1202_47 or k141_143_39 or k141_238_90 or k141_605_56 or (k141_1201_62 and k141_1359_5 and k141_1359_8 and k141_703_23 and k141_703_24 and k141_703_25 and k141_703_26 and k141_703_27 and k141_703_30 and k141_703_31 and k141_703_33 and k141_703_34) or (k141_1201_52 and k141_703_23 and k141_703_24 and k141_703_25 and k141_703_26 and k141_703_27 and k141_703_28 and k141_703_29 and k141_703_30 and k141_703_31 and k141_703_32 and k141_703_33 and k141_703_34 and k141_703_35) or (k141_1202_47 and k141_703_23 and k141_703_24 and k141_703_25 and k141_703_26 and k141_703_27 and k141_703_28 and k141_703_29 and k141_703_30 and k141_703_31 and k141_703_32 and k141_703_33 and k141_703_34 and k141_703_35)

53. NADPH Quinone Reductase (2-Demethylmenaquinone-8) (NADPHQR4)
   2-Demethylmenaquinone 8 + H+ + NADPH -> 2-Demethylmenaquinol 8 + NADP+  (cytosol)
   Genes: k141_402_57

54. Thiosulfate Dehydrogenase ubiquinone 8  periplasm (TSULDHpp3)
   2 H+ [periplasm] + Ubiquinol-8 [cytosol] + Thiosulfate [periplasm] -> Hydrogen sulfide [periplasm] + 2 H+ [cytosol] + Ubiquinone-8 [cytosol] + Sulfite [periplasm]
   Genes: k141_436_44 and k141_436_45 and k141_745_113

55. NAD(P) transhydrogenase (THD2), EC 1.6.1.1
   2 H+ [extracellular space] + NADH [cytosol] + NADP+ [cytosol] -> 2 H+ [cytosol] + NAD+ [cytosol] + NADPH [cytosol]
   Genes: k141_69_31

56. NAD(P) transhydrogenase (periplasm) (THD2pp), EC 1.6.1.1
   2 H+ [periplasm] + NADH [cytosol] + NADP+ [cytosol] -> 2 H+ [cytosol] + NAD+ [cytosol] + NADPH [cytosol]
   Genes: k141_69_31 or (k141_436_112 and k141_436_113)

57. Thioredoxin reductase (NADPH) (TRDR), EC 1.6.4.5, 1.8.1.9
   H+ + NADPH + Oxidized thioredoxin -> NADP+ + Reduced thioredoxin  (cytosol)
   Genes: k141_1085_51 or k141_116_3 or k141_1292_4 or k141_239_5 or k141_652_17 or k141_658_29 or k141_745_107 or k141_843_41 or k141_955_2 or (k141_116_3 and k141_165_2) or (k141_116_3 and k141_652_17) or (k141_165_2 and k141_658_29) or (k141_652_17 and k141_658_29) or (k141_652_17 and k141_745_107) or (k141_745_107 and k141_843_41)

58. Trithionate Reductase (TTONR2pp)
   Ubiquinol-8 [cytosol] + Trithionate [extracellular space] -> 4 H+ [cytosol] + Ubiquinone-8 [cytosol] + Sulfite [extracellular space] + Thiosulfate [extracellular space]
   Genes: k141_819_66

59. Crotonobetainyl-CoA: carnitine CoA transferase (CRNCBCT), EC 2.8.3.21
   L-Carnitine + Crotonobetainyl-CoA <-> L-Carnitinyl-CoA + Crotonobetaine  (cytosol)
   Genes: k141_238_98

60. Carnityl-CoA dehydratse (CRNCDH), EC 4.2.1.149
   L-Carnitinyl-CoA <-> Crotonobetainyl-CoA + H2O  (cytosol)
   Genes: k141_238_100

Genes: k141_605_70, k141_605_71, k141_605_72, k141_605_73, k141_605_74, k141_605_75, k141_605_76, k141_605_77, k141_605_78, k141_1074_143, k141_323_1, k141_847_11, k141_238_98, k141_238_100, k141_745_42, k141_745_43, k141_467_11, k141_745_106, k141_143_57, k141_745_40, k141_745_41, k141_745_44, k141_467_12, k141_143_56, k141_745_105, k141_467_10, k141_1136_25, k141_745_114, k141_1136_24, k141_745_113, k141_745_115, k141_436_125, k141_436_127, k141_436_128, k141_876_45, k141_876_46, k141_104_20, k141_104_21, k141_104_22, k141_876_47, k141_756_64, k141_101_10, k141_101_9, k141_101_11, k141_238_17, k141_507_84, k141_143_62, k141_143_63, k141_402_29, k141_402_32, k141_143_61, k141_402_30, k141_402_31, k141_1201_62, k141_1201_63, k141_1201_64, k141_1201_65, k141_1201_66, k141_1201_67, k141_720_77, k141_778_79, k141_402_5, k141_402_6, k141_402_7, k141_951_65, k141_363_56, k141_363_57, k141_363_58, k141_1202_47, k141_143_39, k141_238_90, k141_605_56, k141_1359_5, k141_1359_8, k141_703_23, k141_703_24, k141_703_25, k141_703_26, k141_703_27, k141_703_30, k141_703_31, k141_703_33, k141_703_34, k141_1201_52, k141_703_28, k141_703_29, k141_703_32, k141_703_35, k141_1359_14, k141_642_2, k141_402_57, k141_819_88, k141_720_56, k141_436_112, k141_69_31, k141_436_113, k141_155_47, k141_104_10, k141_104_12, k141_104_13, k141_104_11, k141_155_44, k141_155_45, k141_155_46, k141_756_119, k141_756_118, k141_507_4, k141_720_91, k141_402_58, k141_1178_3, k141_467_30, k141_467_31, k141_467_32, k141_467_33, k141_819_66, k141_143_46, k141_143_47, k141_1085_51, k141_116_3, k141_1292_4, k141_239_5, k141_652_17, k141_658_29, k141_745_107, k141_843_41, k141_955_2, k141_165_2, k141_436_44, k141_436_45